Bacteroides xylanisolvens SD CC 1b (cgj-tang/MAMBO_MCMC_run): Nucleotide interconversion
Organism: Bacteroides xylanisolvens SD CC 1b
15 reactions and 9 genes.
The model file names no subsystems; reactions are grouped by the subsystem or pathway that their identifiers have in BiGG, VMH, KEGG or MetaCyc, so a group may be only a fragment of its pathway.

1. 2,3-Cyclic UMP 3-nucleotidohydrolase (23PDE2), EC 3.1.4.16
   2',3'-cyclic UMP(1-) + H2O -> 3'-UMP(2-) + H+  (cytosol)
   Genes: 0000000.0.peg.1506 or 0000000.0.peg.3728

2. 2,3-Cyclic CMP 3-nucleotidohydrolase (23PDE4), EC 3.1.4.16
   2,3-Cyclic CMP + H2O -> 3-cmp + H+  (cytosol)
   Genes: 0000000.0.peg.1506 or 0000000.0.peg.3728

3. 2,3-Cyclic AMP 3-nucleotidohydrolase (23PDE7), EC 3.1.4.16
   2,3-Cyclic AMP + H2O -> 3'-AMP(2-) + H+  (cytosol)
   Genes: 0000000.0.peg.1506 or 0000000.0.peg.3728

4. 2,3-Cyclic GMP 3-nucleotidohydrolase (23PDE9), EC 3.1.4.16
   2,3-Cyclic GMP + H2O -> 3-GMP + H+  (cytosol)
   Genes: 0000000.0.peg.1506 or 0000000.0.peg.3728

5. adenylate kinase (dTTP) (ADK10)
   AMP + dTTP <-> ADP + dTDP  (cytosol)
   Genes: 702447.3.peg.1522

6. adenylate kinase (dUTP) (ADK11)
   AMP + dUTP <-> ADP + dUDP  (cytosol)
   Genes: 702447.3.peg.1522

7. ATP:dUMP phosphotransferase (URIDK3), EC 3.2.1.18
   ATP + dUMP <-> ADP + dUDP  (cytosol)
   Genes: 0000000.0.peg.3315

8. adenylate kinase (CTP) (ADK5)
   AMP + CTP <-> ADP + CDP  (cytosol)
   Genes: 702447.3.peg.1522

9. adenylate kinase (dATP) (ADK7)
   AMP + dATP <-> ADP + dADP  (cytosol)
   Genes: 702447.3.peg.1522

10. ATP:AMP phosphotransferase Purine metabolism EC:2.7.4.11 (r0345)
   ATP + dAMP(2-) <-> ADP + dADP  (cytosol)
   Genes: 0000000.0.peg.1522

11. adenylate kinase (dCTP) (ADK8)
   AMP + dCTP <-> ADP + dCDP  (cytosol)
   Genes: 702447.3.peg.1522

12. adenylate kinase (dGTP) (ADK9)
   AMP + dGTP <-> ADP + dGDP  (cytosol)
   Genes: 702447.3.peg.1522

13. ITPcytidine 5-phosphotransferase (CYTDK3), EC 2.7.4.14
   Cytidine + ITP(3-) -> CMP + H+ + IDP(3-)  (cytosol)
   Genes: 0000000.0.peg.3857 or 0000000.0.peg.62

14. UTPcytidine 5-phosphotransferase (CYTDK4), EC 2.7.1.48
   Cytidine + UTP -> CMP + H+ + UDP  (cytosol)
   Genes: 0000000.0.peg.3027 or 0000000.0.peg.793

15. Uridine triphosphate:AMP phosphotransferase (UTPATPT), EC 2.7.4.10
   AMP + UTP <-> ADP + UDP  (cytosol)
   Genes: 702447.3.peg.1522

Genes: 0000000.0.peg.1506, 0000000.0.peg.3728, 702447.3.peg.1522, 0000000.0.peg.3857, 0000000.0.peg.62, 0000000.0.peg.3027, 0000000.0.peg.793, 0000000.0.peg.3315, 0000000.0.peg.1522